Glyoxylate and dicarboxylate metabolism in Acinetobacter baumannii
Subsystem of Acinetobacter_baumannii_KBase_DEMETER (hzauzqy/Exogenous-Nutrients), a genome-scale metabolic model of Acinetobacter baumannii. It holds 9 reactions and 15 genes.

- Formamide + H2O -> Formate + Ammonium in the cytosol. formamidase (EC 3.5.1.49), no gene assigned.
- Formate + NAD+ -> CO2 + NADH in the cytosol. Formate Dehydrogenase (EC 1.2.1.2), encoded by Acinetobacter_baumannii_ATCC_19606.fna_assembly.RAST.CDS.580.
- Oxidized ferredoxin + 2 L-glutamate <-> 2-Oxoglutarate + Reduced ferredoxin + L-glutamine in the cytosol. glu-L[c]:ferredoxin oxidoreductase (transaminating), encoded by Acinetobacter_baumannii_ATCC_19606.fna_assembly.RAST.CDS.1223.
- CoA + H+ + L-malate <-> Acetyl-CoA + glyoxylate + H2O in the cytosol. Glyoxylate synthase, reversible, encoded by Acinetobacter_baumannii_ATCC_19606.fna_assembly.RAST.CDS.1707.
- glyoxylate + H2O + NAD+ -> 2 H+ + NADH + oxalate(2-) in the cytosol. Glyoxylate Oxidase, encoded by Acinetobacter_baumannii_ATCC_19606.fna_assembly.RAST.CDS.1161 or Acinetobacter_baumannii_ATCC_19606.fna_assembly.RAST.CDS.740 or Acinetobacter_baumannii_ATCC_19606.fna_assembly.RAST.CDS.2362 or Acinetobacter_baumannii_ATCC_19606.fna_assembly.RAST.CDS.3006 or Acinetobacter_baumannii_ATCC_19606.fna_assembly.RAST.CDS.2536 or Acinetobacter_baumannii_ATCC_19606.fna_assembly.RAST.CDS.1982.
- glyoxylate + H+ + NADH -> glycolate + NAD+ in the cytosol. Glycolate dehydrogenase (NAD) (EC 1.1.1.26, 1.1.1.29, 1.1.1.79), encoded by Acinetobacter_baumannii_ATCC_19606.fna_assembly.RAST.CDS.997.
- glyoxylate + H+ + NADPH -> glycolate + NADP+ in the cytosol. Glycolate Dehydrogenase (NADP) (EC 1.1.1.79), encoded by Acinetobacter_baumannii_ATCC_19606.fna_assembly.RAST.CDS.997 or Acinetobacter_baumannii_ATCC_19606.fna_assembly.RAST.CDS.997.
- 3-hydroxypyruvate <-> 2-Hydroxy-3-oxopropanoate in the cytosol. hydroxypyruvate isomerase (EC 5.3.1.22), encoded by Acinetobacter_baumannii_ATCC_19606.fna_assembly.RAST.CDS.2898.
- 2-phosphonatoglycolate(3-) + H2O -> glycolate + phosphate in the cytosol. Phosphoglycolate Phosphatase (EC 3.1.3.18), encoded by Acinetobacter_baumannii_ATCC_19606.fna_assembly.RAST.CDS.3174 or Acinetobacter_baumannii_ATCC_19606.fna_assembly.RAST.CDS.2706 or Acinetobacter_baumannii_ATCC_19606.fna_assembly.RAST.CDS.3445 or Acinetobacter_baumannii_ATCC_19606.fna_assembly.RAST.CDS.3445 or Acinetobacter_baumannii_ATCC_19606.fna_assembly.RAST.CDS.3055.